One subsystem of AGORA2 Brachyspira pilosicoli B2904, a genome-scale metabolic model of Brachyspira pilosicoli B2904, version 2.01: 16 reactions and 20 genes.

1. Hexosaminidase, EC 3.2.1.52
   N,N-diacetylchitobiose + H2O <-> 2 N-acetyl-D-glucosamine  (cytosol)
   Genes: g.24488.CDS.766 or g.24488.CDS.122

2. N-Acetylglucosamine 2-Epimerase, EC 5.1.3.8
   N-acetyl-D-glucosamine <-> N-acetyl-D-mannosamine  (cytosol)
   Genes: g.24488.CDS.860

3. N-acetylneuraminate synthase, EC 2.5.1.56, 4.1.3.19
   N-acetyl-D-mannosamine + H2O + Phosphoenolpyruvate -> N-acetylneuraminate + phosphate  (cytosol)
   Genes: g.24488.CDS.2059

4. N-Acetylneuraminate lyase, EC 4.1.3.3
   N-acetylneuraminate -> N-acetyl-D-mannosamine + Pyruvate  (cytosol)
   Genes: g.24488.CDS.465 or g.24488.CDS.465

5. N-Acetylglucosamine Kinase, EC 2.7.1.59
   N-acetyl-D-glucosamine + ATP -> N-acetyl-D-glucosamine 6-phosphate(2-) + ADP + H+  (cytosol)

6. Phosphoacetylglucosamine Mutase, EC 5.4.2.3
   N-acetyl-D-glucosamine 6-phosphate(2-) <-> N-Acetyl-D-glucosamine 1-phosphate  (cytosol)
   Genes: g.24488.CDS.2551

7. UDP-N-Acetylglucosamine Diphosphorylase, EC 2.7.7.23
   N-Acetyl-D-glucosamine 1-phosphate + H+ + UTP -> Diphosphate + UDP-N-acetyl-alpha-D-glucosamine(2-)  (cytosol)
   Genes: 1133568.3.1010_5_4.peg

8. UDP-N-Acetylglucosamine 4-Epimerase, EC 5.1.3.7
   UDP-N-acetyl-alpha-D-glucosamine(2-) <-> UDP-N-acetyl-D-galactosamine(2-)  (cytosol)
   Genes: g.24488.CDS.205 or g.24488.CDS.97

9. UDP-N-acetylglucosamine acyltransferase, EC 2.3.1.129
   (R)-3-Hydroxytetradecanoyl-[acyl-carrier protein] + UDP-N-acetyl-alpha-D-glucosamine(2-) <-> acyl carrier protein + UDP-3-O-(3-hydroxytetradecanoyl)-N-acetylglucosamine  (cytosol)
   Genes: g.24488.CDS.2112

10. UDP-N-acetylglucosamine 1-carboxyvinyltransferase (EC 2.5.1.7)
   Phosphoenolpyruvate + UDP-N-acetyl-alpha-D-glucosamine(2-) <-> phosphate + UDP-N-acetyl-3-O-(1-carboxyvinyl)-D-glucosamine  (cytosol)
   Genes: g.24488.CDS.393 or g.24488.CDS.1636

11. N-Acetylglucosamine-6-Phosphate Deacetylase, EC 3.5.1.25
   N-acetyl-D-glucosamine 6-phosphate(2-) + H2O -> Acetate + D-Glucosamine 6-phosphate  (cytosol)
   Genes: g.24488.CDS.1570

12. Glucosamine-6-Phosphate Deaminase, EC 3.5.99.6
   D-Glucosamine 6-phosphate + H2O -> D-Fructose 6-phosphate + Ammonium  (cytosol)
   Genes: g.24488.CDS.1468 or g.24488.CDS.2334

13. Glutamine-Fructose-6-Phosphate Transaminase, EC 2.6.1.16
   D-Fructose 6-phosphate + L-glutamine -> D-Glucosamine 6-phosphate + L-glutamate  (cytosol)
   Genes: 1133568.3.1545.peg or 1133568.3.1546.peg

14. N-acetylmannosamine 6-phosphate epimerase, EC 5.1.3.9
   N-acetyl-D-mannosamine 6-phosphate(2-) <-> N-acetyl-D-glucosamine 6-phosphate(2-)  (cytosol)
   Genes: g.24488.CDS.1034

15. CDPglucose 4,6-hydro-lyase, EC 4.2.1.45
   CDPglucose -> CDP-4-dehydro-6-deoxy-D-glucose + H2O  (cytosol)
   Genes: g.24488.CDS.352

16. Hexokinase (D-Glucosamine:ATP), EC 2.7.1.1, 2.7.1.8
   ATP + D-Glucosamine -> ADP + D-Glucosamine 6-phosphate + H+  (cytosol)
   Genes: g.24488.CDS.680

Genes: g.24488.CDS.860, g.24488.CDS.2551, g.24488.CDS.2059, g.24488.CDS.465, g.24488.CDS.1570, g.24488.CDS.766, g.24488.CDS.122, g.24488.CDS.1034, g.24488.CDS.352, g.24488.CDS.1468, g.24488.CDS.2334, 1133568.3.1545.peg, 1133568.3.1546.peg, g.24488.CDS.680, g.24488.CDS.205, g.24488.CDS.97, g.24488.CDS.2112, g.24488.CDS.393, g.24488.CDS.1636, 1133568.3.1010_5_4.peg

Subsystem: Aminosugar metabolism